Starch and sucrose metabolism in Saccharomyces cerevisiae S288C
Subsystem of Model Exported from COBRA Toolbox (hongzhonglu/yeast_GEM_multi_omics_analysis), a genome-scale metabolic model of Saccharomyces cerevisiae S288C. It holds 11 reactions and 24 genes.

1. 1,3-beta-glucan synthase
   UDP-D-glucose => (1->3)-beta-D-glucan + H+ + UDP  (cytoplasm)
   Genes: (RHO1 and FKS1) or (RHO1 and GSC2) or (RHO1 and FKS3)
   Note: MetaNetX ID curated (PR #220)

2. 1,6-beta-glucan synthase
   UDP-D-glucose => (1->6)-beta-D-glucan + H+ + UDP  (cytoplasm)
   Genes: SKN1 or KRE6

3. alpha,alpha-trehalase
   H2O + trehalose => 2 D-glucose  (cytoplasm)
   Genes: ATH1 or NTH2

4. alpha,alpha-trehalose-phosphate synthase (UDP-forming)
   D-glucose 6-phosphate + UDP-D-glucose => alpha,alpha-trehalose 6-phosphate + H+ + UDP  (cytoplasm)
   Genes: (TPS1 and TPS2 and TSL1) or (TPS1 and TPS2 and TPS3)
   Note: MetaNetX ID curated (PR #220)

5. trehalose-phosphatase
   alpha,alpha-trehalose 6-phosphate + H2O => phosphate + trehalose  (cytoplasm)
   Genes: (TPS1 and TPS2 and TSL1) or (TPS1 and TPS2 and TPS3)

6. alpha,alpha-trehalase
   H2O + trehalose => 2 D-glucose  (cytoplasm)
   Genes: NTH1

7. exo-1,3-beta-glucan glucohydrase
   (1->3)-beta-D-glucan + H2O => D-glucose  (cytoplasm)
   Genes: EXG2 or BGL2 or EXG1 or DSE4 or SPR1

8. glycogen (starch) synthase
   UDP-D-glucose => glycogen + H+ + UDP  (cytoplasm)
   Genes: (GSY1 and GLG2) or (GSY1 and GLG1) or (GLG2 and GSY2) or (GLG1 and GSY2)
   Note: MetaNetX ID curated (PR #220) | model.S(610,399) curated (PR #222)

9. glycogen phosphorylase
   glycogen + phosphate => D-glucose 1-phosphate  (cytoplasm)
   Genes: GPH1

10. sucrose hydrolyzing enzyme
   H2O + sucrose => D-fructose + D-glucose  (cytoplasm)
   Genes: SUC2

11. alpha-glucosidase
   H2O + 6-O-alpha-D-glucopyranosyl-D-fructofuranose => D-fructose + D-glucose  (cytoplasm)